Pyrimidine metabolism - Staphylococcus aureus subsp. aureus SA40 (CA-MRSA)
KEGG pathway saus00240
Organism: Staphylococcus aureus subsp. aureus SA40 (CA-MRSA) (Prokaryotes > Bacteria > Bacilli > Staphylococcus)
Derived from the reference map by orthology, which does not show that the pathway is active here.
Class: Metabolism > Nucleotide metabolism

Pyrimidine ribonucleotide biosynthesis, UMP => UDP/UTP,CDP/CTP (module M00052, complete in this genome):
1. UMP <=> UDP. ATP + UMP <=> ADP + UDP (R00158, EC 2.7.4.22). Catalysed by uridylate kinase: pyrH (SA40_1131).
2. UDP <=> UTP. ATP + UDP <=> ADP + UTP (R00156, EC 2.7.4.6). Catalysed by nucleoside-diphosphate kinase: ndk (SA40_1342).
3. UTP => CTP. ATP + UTP + Ammonia <=> ADP + Orthophosphate + CTP (R00571, EC 6.3.4.2). Catalysed by CTP synthase: pyrG (SA40_1886). Alternatively: ATP + UTP + L-Glutamine + H2O <=> ADP + Orthophosphate + CTP + L-Glutamate (R00573, EC 6.3.4.2). Catalysed by CTP synthase: pyrG.
4. CTP <=> CDP. ATP + CDP <=> ADP + CTP (R00570, EC 2.7.4.6). Catalysed by nucleoside-diphosphate kinase: ndk.

Deoxyribonucleotide biosynthesis, ADP/GDP/CDP/UDP => dATP/dGTP/dCTP/dUTP (module M00053, complete in this genome):
1. ADP => dADP. dADP + Thioredoxin disulfide + H2O <=> Thioredoxin + ADP (R02017, EC 1.17.4.1). Catalysed by ribonucleoside-diphosphate reductase alpha chain: SA40_0671; ribonucleoside-diphosphate reductase beta chain: rir2 (SA40_0672).
2. dADP => dATP. ATP + dADP <=> ADP + dATP (R01137, EC 2.7.4.6). Catalysed by nucleoside-diphosphate kinase: ndk.
3. New starting compound: GDP => dGDP. dGDP + Thioredoxin disulfide + H2O <=> GDP + Thioredoxin (R02019, EC 1.17.4.1). Catalysed by ribonucleoside-diphosphate reductase alpha chain: SA40_0671; ribonucleoside-diphosphate reductase beta chain: rir2.
4. dGDP => dGTP. ATP + dGDP <=> ADP + dGTP (R01857, EC 2.7.4.6). Catalysed by nucleoside-diphosphate kinase: ndk.
5. New starting compound: CDP => dCDP. dCDP + Thioredoxin disulfide + H2O <=> Thioredoxin + CDP (R02024, EC 1.17.4.1). Catalysed by ribonucleoside-diphosphate reductase alpha chain: SA40_0671; ribonucleoside-diphosphate reductase beta chain: rir2.
6. dCDP <=> dCTP. ATP + dCDP <=> ADP + dCTP (R02326, EC 2.7.4.6). Catalysed by nucleoside-diphosphate kinase: ndk.
7. New starting compound: UDP => dUDP. dUDP + Thioredoxin disulfide + H2O <=> Thioredoxin + UDP (R02018, EC 1.17.4.1). Catalysed by ribonucleoside-diphosphate reductase alpha chain: SA40_0671; ribonucleoside-diphosphate reductase beta chain: rir2.
8. dUDP <=> dUTP. ATP + dUDP <=> ADP + dUTP (R02331, EC 2.7.4.6). Catalysed by nucleoside-diphosphate kinase: ndk.

De novo pyrimidine biosynthesis, glutamine (+ PRPP) => UMP (module M00051, partly present):
1. L-Glutamine => Carbamoyl phosphate. 2 ATP + L-Glutamine + HCO3- + H2O <=> 2 ADP + Orthophosphate + L-Glutamate + Carbamoyl phosphate (R00575, EC 6.3.5.5). Catalysed by carbamoyl-phosphate synthase large subunit: pyrAB (SA40_1075); carbamoyl-phosphate synthase small subunit: pyrAA (SA40_1074).
2. Carbamoyl phosphate => N-Carbamoyl-L-aspartate. Carbamoyl phosphate + L-Aspartate <=> Orthophosphate + N-Carbamoyl-L-aspartate (R01397, EC 2.1.3.2). Catalysed by aspartate carbamoyltransferase catalytic subunit: pyrB (SA40_1072).
3. N-Carbamoyl-L-aspartate <=> (S)-Dihydroorotate. (S)-Dihydroorotate + H2O <=> N-Carbamoyl-L-aspartate (R01993, EC 3.5.2.3). Catalysed by dihydroorotase: pyrC (SA40_1073).
4. (S)-Dihydroorotate <=> Orotate. (S)-Dihydroorotate + Fumarate <=> Orotate + Succinate (R01867, EC 1.3.98.1). Catalysed by dihydroorotate dehydrogenase (fumarate): SA40_2343.
5. Orotate + 5-Phospho-alpha-D-ribose 1-diphosphate <=> Orotidine 5'-phosphate. Orotidine 5'-phosphate + Diphosphate <=> Orotate + 5-Phospho-alpha-D-ribose 1-diphosphate (R01870, EC 2.4.2.10). Catalysed by orotate phosphoribosyltransferase: pyrE (SA40_1077).
6. Orotidine 5'-phosphate => UMP. Orotidine 5'-phosphate <=> UMP + CO2 (R00965, EC 4.1.1.23). Catalysed by orotidine-5'-phosphate decarboxylase: pyrF (SA40_1076).

Pyrimidine deoxyribonucleotide biosynthesis, UDP => dTTP (module M00938, partly present):
1. UDP => dUDP. Reaction R02018 (SA40_0671, rir2), as in step 7 of module M00053.
2. dUDP <=> dUTP. Reaction R02331 (ndk), as in step 8 of module M00053.
3. dUTP => dUMP. Reaction R02100. No gene is listed for this step.
4. dUMP => dTMP. dUMP + 5,10-Methylenetetrahydrofolate <=> Dihydrofolate + dTMP (R02101, EC 2.1.1.45). Catalysed by thymidylate synthase: thyA (SA40_1302).
5. dTMP => dTDP. ATP + dTMP <=> ADP + dTDP (R02094, EC 2.7.4.9). Catalysed by dTMP kinase: tmk (SA40_0420).
6. dTDP <=> dTTP. ATP + dTDP <=> ADP + dTTP (R02093, EC 2.7.4.6). Catalysed by nucleoside-diphosphate kinase: ndk.

Further reactions:
* Uracil => UMP. UMP + Diphosphate <=> Uracil + 5-Phospho-alpha-D-ribose 1-diphosphate (R00966, EC 2.4.2.9). Catalysed by uracil phosphoribosyltransferase: upp (SA40_1871); pyrimidine operon attenuation protein / uracil phosphoribosyltransferase: pyrR (SA40_1070).
* Uridine => UMP. ATP + Uridine <=> ADP + UMP (R00964, EC 2.7.1.48). Catalysed by uridine kinase: udk (SA40_1481).
* Uracil <=> Pseudouridine 5'-phosphate. Uracil + D-Ribose 5-phosphate <=> Pseudouridine 5'-phosphate + H2O (R01055, EC 4.2.1.70). Catalysed by pseudouridylate synthase: SA40_0270.
* Uridine => UMP. UTP + Uridine <=> UDP + UMP (R00967). Catalysed by uridine kinase: udk.
* Uridine => UMP. GTP + Uridine <=> GDP + UMP (R00968, EC 2.7.1.48). Catalysed by uridine kinase: udk.
* Uridine => UMP. ITP + Uridine <=> IDP + UMP (R00970). Catalysed by uridine kinase: udk.
* Uridine <=> Uracil. Uridine + Orthophosphate <=> Uracil + alpha-D-Ribose 1-phosphate (R01876, EC 2.4.2.2). Catalysed by pyrimidine-nucleoside phosphorylase: pyn (SA40_1895).
* Uridine => UMP. dGTP + Uridine <=> dGDP + UMP (R01880). Catalysed by uridine kinase: udk.
* Uridine => UMP. dTTP + Uridine <=> dTDP + UMP (R02097). Catalysed by uridine kinase: udk.
* Uridine => UMP. dCTP + Uridine <=> dCDP + UMP (R02327). Catalysed by uridine kinase: udk.
* Uridine => UMP. dUTP + Uridine <=> dUDP + UMP (R02332). Catalysed by uridine kinase: udk.
* dUMP => dUDP. ATP + dUMP <=> ADP + dUDP (R02098, EC 2.7.4.9). Catalysed by dTMP kinase: tmk.
* Deoxyuridine => dUMP. ATP + Deoxyuridine <=> ADP + dUMP (R02099, EC 2.7.1.21). Catalysed by thymidine kinase: SA40_1878.
* Deoxyuridine <=> Uracil. Deoxyuridine + Orthophosphate <=> Uracil + 2-Deoxy-D-ribose 1-phosphate (R02484, EC 2.4.2.2). Catalysed by pyrimidine-nucleoside phosphorylase: pyn.
* Thymidine => dTMP. ATP + Thymidine <=> ADP + dTMP (R01567, EC 2.7.1.21). Catalysed by thymidine kinase: SA40_1878.
* Thymidine <=> Thymine + 2-Deoxy-D-ribose 1-phosphate. Thymidine + Orthophosphate <=> Thymine + 2-Deoxy-D-ribose 1-phosphate (R01570, EC 2.4.2.2). Catalysed by pyrimidine-nucleoside phosphorylase: pyn.
* UTP => dUTP. UTP + Formate <=> dUTP + CO2 + H2O (R11635, EC 1.1.98.6). Catalysed by ribonucleoside-triphosphate reductase (formate): nrdD (SA40_2372).
* Cytosine <=> Cytidine. Cytidine + Orthophosphate <=> Cytosine + alpha-D-Ribose 1-phosphate (R02296, EC 2.4.2.2). Catalysed by pyrimidine-nucleoside phosphorylase: pyn.
* Cytidine => CMP. ATP + Cytidine <=> ADP + CMP (R00513, EC 2.7.1.48). Catalysed by uridine kinase: udk.
* Cytidine => CMP. UTP + Cytidine <=> UDP + CMP (R00516). Catalysed by uridine kinase: udk.
* CMP <=> CDP. ATP + CMP <=> ADP + CDP (R00512, EC 2.7.4.25). Catalysed by CMP/dCMP kinase: cmk (SA40_1350).
* dCMP => dUMP. dCMP + H2O <=> dUMP + Ammonia (R01663, EC 3.5.4.12). Catalysed by dCMP deaminase: SA40_1459.
* Deoxycytidine => dCMP. ATP + Deoxycytidine <=> ADP + dCMP (R01666, EC 2.7.1.74). Catalysed by deoxyadenosine/deoxycytidine kinase: SA40_0496.
* dCMP <=> dCDP. ATP + dCMP <=> ADP + dCDP (R01665, EC 2.7.4.25). Catalysed by CMP/dCMP kinase: cmk.
* 2'-Deoxy-5-hydroxymethylcytidine-5'-diphosphate => 2'-Deoxy-5-hydroxymethylcytidine-5'-triphosphate. 2'-Deoxy-5-hydroxymethylcytidine-5'-diphosphate + ATP <=> 2'-Deoxy-5-hydroxymethylcytidine-5'-triphosphate + ADP (R00139, EC 2.7.4.6). Catalysed by nucleoside-diphosphate kinase: ndk.
* Deoxycytidine => Deoxyuridine. Deoxycytidine + H2O <=> Deoxyuridine + Ammonia (R02485, EC 3.5.4.5). Catalysed by cytidine deaminase: cdd (SA40_1439).
* Cytidine => CMP. GTP + Cytidine <=> GDP + CMP (R00517, EC 2.7.1.48). Catalysed by uridine kinase: udk.
* Cytidine => CMP. dATP + Cytidine <=> dADP + CMP (R01548). Catalysed by uridine kinase: udk.
* Cytidine => Uridine. Cytidine + H2O <=> Uridine + Ammonia (R01878, EC 3.5.4.5). Catalysed by cytidine deaminase: cdd.
* Cytidine => CMP. dGTP + Cytidine <=> dGDP + CMP (R02091). Catalysed by uridine kinase: udk.
* Cytidine => CMP. dCTP + Cytidine <=> dCDP + CMP (R02371). Catalysed by uridine kinase: udk.
* Cytidine => CMP. dUTP + Cytidine <=> dUDP + CMP (R02372). Catalysed by uridine kinase: udk.
* CTP => dCTP. CTP + Formate <=> dCTP + CO2 + H2O (R11636, EC 1.1.98.6). Catalysed by ribonucleoside-triphosphate reductase (formate): nrdD.
* 2',3'-Cyclic UMP => 3'-UMP. 2',3'-Cyclic UMP + H2O <=> 3'-UMP (R03538, EC 3.1.4.16). Catalysed by 2',3'-cyclic-nucleotide 2'-phosphodiesterase / 3'-nucleotidase: SA40_0112; 2',3'-cyclic-nucleotide 2'-phosphodiesterase: SA40_1161.
* 3'-UMP => Uridine. 3'-UMP + H2O <=> Uridine + Orthophosphate (R01877, EC 3.1.3.6). Catalysed by 2',3'-cyclic-nucleotide 2'-phosphodiesterase / 3'-nucleotidase: SA40_0112.
* 2',3'-Cyclic CMP => 3'-CMP. 2',3'-Cyclic CMP + H2O <=> 3'-CMP (R03929, EC 3.1.4.16). Catalysed by 2',3'-cyclic-nucleotide 2'-phosphodiesterase / 3'-nucleotidase: SA40_0112; 2',3'-cyclic-nucleotide 2'-phosphodiesterase: SA40_1161.
* 3'-CMP => Cytidine. 3'-CMP + H2O <=> Cytidine + Orthophosphate (R02370, EC 3.1.3.6). Catalysed by 2',3'-cyclic-nucleotide 2'-phosphodiesterase / 3'-nucleotidase: SA40_0112.

Modules complete in this genome:
* Pyrimidine ribonucleotide biosynthesis, UMP => UDP/UTP,CDP/CTP (M00052)
* Deoxyribonucleotide biosynthesis, ADP/GDP/CDP/UDP => dATP/dGTP/dCTP/dUTP (M00053)
